C5-Branched dibasic acid metabolism - Mycobacterium tuberculosis EAI5/NITR206
KEGG pathway mtue00660
Organism: Mycobacterium tuberculosis EAI5/NITR206 (Prokaryotes > Bacteria > Actinomycetota > Mycobacterium)
Derived from the reference map by orthology, which does not show that the pathway is active here.
Class: Metabolism > Carbohydrate metabolism

## Isoleucine biosynthesis, pyruvate => 2-oxobutanoate (module M00535, partly present)
1. Pyruvate => (R)-2-Methylmalate. Reaction R07399. No gene is listed for this step.
2. (R)-2-Methylmalate <=> 2-Methylmaleate. (R)-2-Methylmalate <=> 2-Methylmaleate + H2O (R03896, EC 4.2.1.35). Catalysed by 3-isopropylmalate/(R)-2-methylmalate dehydratase large subunit: J114_15960; 3-isopropylmalate/(R)-2-methylmalate dehydratase small subunit: leuD (J114_15955).
3. 2-Methylmaleate <=> D-erythro-3-Methylmalate. 2-Methylmaleate + H2O <=> D-erythro-3-Methylmalate (R03898, EC 4.2.1.35). Catalysed by 3-isopropylmalate/(R)-2-methylmalate dehydratase large subunit: J114_15960; 3-isopropylmalate/(R)-2-methylmalate dehydratase small subunit: leuD.
4. D-erythro-3-Methylmalate <=> 2-Oxobutanoate. 2-Oxobutanoate + CO2 + NADH + H+ <=> D-erythro-3-Methylmalate + NAD+ (R00994, EC 1.1.1.85). Catalysed by 3-isopropylmalate dehydrogenase: J114_16000.

## Further reactions
* Pyruvate => (S)-2-Acetolactate. (S)-2-Acetolactate + CO2 <=> 2 Pyruvate (R00226, EC 2.2.1.6). Catalysed by acetolactate synthase I/II/III large subunit: J114_18575, J114_18760, J114_16050; acetolactate synthase I/III small subunit: ilvH (J114_16045).
* Itaconate <=> Itaconyl-CoA. ATP + Itaconate + CoA <=> ADP + Orthophosphate + Itaconyl-CoA (R02404, EC 6.2.1.5). Catalysed by succinyl-CoA synthetase alpha subunit: J114_05115; succinyl-CoA synthetase beta subunit: sucC (J114_05110).

## Compounds on the reference map, across all species
Pyruvate; Acetyl-CoA; L-Glutamate; 2-Oxoglutarate; Acetate; Glyoxylate; Propanoyl-CoA; 2-Oxobutanoate; cis-Aconitate; Itaconate; Itaconyl-CoA; 4-Methylene-L-glutamate; (R)-Acetoin; (3S)-Citramalyl-CoA; 4-Methylene-L-glutamine; Mesaconate; 2-Methylmaleate; trans-Aconitate; (R)-2-Methylmalate; (S)-2-Methylmalate; 2-Hydroxyglutarate; Propanoyl phosphate; L-threo-3-Methylaspartate; (S)-2-Acetolactate; L-erythro-3-Methylmalyl-CoA; 2-Methylfumaryl-CoA; L-threo-3-Methylmalate; Methyloxaloacetate; D-threo-3-Methylmalate; D-erythro-3-Methylmalate; Parapyruvate; 4-Hydroxy-4-methylglutamate; 4-Methylene-2-oxoglutarate; 4-Methyl-L-glutamate; 2-Hydroxyparaconate

## Related pathways
* Glycolysis / Gluconeogenesis; Citrate cycle (TCA cycle); Alanine, aspartate and glutamate metabolism; Valine, leucine and isoleucine biosynthesis; Pyruvate metabolism; Propanoate metabolism; Nicotinate and nicotinamide metabolism
